phosphopantothenate biosynthesis I in Diaphorobacter nitroreducens
Subsystem of Diaphorobacter-nitroreducens (paromita98/RECONSTRUCTION-OF-GENOME-SCALE-METABOLIC-MODEL), a genome-scale metabolic model of Diaphorobacter nitroreducens. It holds 7 reactions and 3 genes.

- Formaldehyde + 3-Methyl-2-oxobutanoate → 2-Dehydropantoate in the cytosol. 2-dehydropantoate formaldehyde-lyase (3-methyl-2-oxobutanoate-forming) (EC 2.1.2.11), encoded by NZ_CP016278_1_3978207_3977329.
- H2O + 5-10-Methylenetetrahydrofolate + 3-Methyl-2-oxobutanoate ⇌ Tetrahydrofolate + 2-Dehydropantoate in the cytosol. 5,10-Methylenetetrahydrofolate:3-methyl-2-oxobutanoate hydroxymethyltransferase (EC 2.1.2.11), encoded by NZ_CP016278_1_3978207_3977329.
- NADP + Pantoate ⇌ H+ + NADPH + 2-Dehydropantoate in the cytosol. (R)-Pantoate:NADP+ 2-oxidoreductase (EC 1.1.1.169), no gene assigned.
- ATP + beta-Alanine + Pantoate → PPi + 2 H+ + AMP + PAN in the cytosol. (R)-Pantoate:beta-alanine ligase (AMP-forming) (EC 6.3.2.1), encoded by NZ_CP016278_1_3977309_3976440.
- ATP + PAN → H+ + ADP + 4-phosphopantothenate in the cytosol. ATP:pantothenate 4'-phosphotransferase (EC 2.7.1.33), encoded by NZ_CP016278_1_2675314_2674544.
- ATP + Pantetheine → H+ + ADP + Phosphopantetheine in the cytosol. ATP:pantothenate 4'-phosphotransferase (EC 2.7.1.33), encoded by NZ_CP016278_1_2675314_2674544.
- ATP + N-Pantothenoylcysteine → H+ + ADP + (R)-4'-Phosphopantothenoyl-L-cysteine in the cytosol. ATP:pantothenate 4'-phosphotransferase (EC 2.7.1.33), encoded by NZ_CP016278_1_2675314_2674544.